Reactions with no subsystem in an organism or community that the file does not name
Subsystem of TBhypo2152 (celawson87/reverseEcology), a genome-scale metabolic model of an organism or community that the file does not name. It holds 119 reactions and 43 genes.

reaction | equation | compartment | EC | gene rule | PMID
rxn10215_c: anteisoheptadecanoyl-1-acylglycerol-3-phosphate O-acyltransferase | fa12coa + 1-anteisoheptadecanoyl-sn-glycerol 3-phosphate → CoA + 1,2-dianteisoheptadecanoyl-sn-glycerol 3-phosphate | cytosol | 2.3.1.51 | TBhypo2152_CDS_342 or TBhypo2152_CDS_352 | -
rxn10221_c: anteisoheptadecanoyl-phosphatidate cytidylyltransferase | CTP + 1,2-dianteisoheptadecanoyl-sn-glycerol 3-phosphate ⇌ PPi + CDP-1,2-dianteisoheptadecanoylglycerol | cytosol | 2.7.7.41 | TBhypo2152_CDS_204 | -
rxn10260_c: anteisoheptadecanoyl-CDPdiacylglycerol:sn-glycerol-3-phosphate 3-phosphatidyltransferase | Glycerol-3-phosphate + CDP-1,2-dianteisoheptadecanoylglycerol ⇌ CMP + Dianteisoheptadecanoylphosphatidylglycerophosphate | cytosol | 2.7.8.5 | TBhypo2152_CDS_707 or TBhypo2152_CDS_23 | -
rxn12636_c: aminopeptidase | H2O + H+ + met-L-ala-L ⇌ L-Alanine + L-Methionine | cytosol | - | TBhypo2152_CDS_676 or (TBhypo2152_CDS_217 or TBhypo2152_CDS_31) or TBhypo2152_CDS_200 | -
rxn12644_c: aminopeptidase | H2O + ala-L-Thr-L ⇌ L-Alanine + L-Threonine | cytosol | - | TBhypo2152_CDS_200 or TBhypo2152_CDS_676 or (TBhypo2152_CDS_217 or TBhypo2152_CDS_31) | -
rxn12640_c: aminopeptidase | H2O + ala-L-glu-L ⇌ L-Glutamate + L-Alanine | cytosol | - | TBhypo2152_CDS_200 or TBhypo2152_CDS_676 or (TBhypo2152_CDS_217 or TBhypo2152_CDS_31) | -
rxn12634_c: aminopeptidase | H2O + gly-glu-L ⇌ L-Glutamate + Glycine | cytosol | - | TBhypo2152_CDS_200 or TBhypo2152_CDS_676 or (TBhypo2152_CDS_217 or TBhypo2152_CDS_31) | -
rxn02339_c: 4-Hydroxy-L-glutamate:2-oxoglutarate aminotransferase | 2-Oxoglutarate + 4-Hydroxy-L-glutamate ⇌ L-Glutamate + 4-Hydroxy-2-oxoglutarate | cytosol | 2.6.1.23 | TBhypo2152_CDS_589 | -
rxn01210_c: 10-Formyltetrahydrofolate:L-glutamate ligase (ADP-forming) | ATP + L-Glutamate + 10-Formyltetrahydrofolate → ADP + Phosphate + H+ + 10-Formyl-THF-L-glutamate | cytosol | 6.3.2.12, 6.3.2.17 | TBhypo2152_CDS_795 and TBhypo2152_CDS_795 | -
rxn12637_c: aminopeptidase | H2O + gly-asp-L ⇌ Glycine + L-Aspartate | cytosol | 3.4.13.18 | TBhypo2152_CDS_200 or TBhypo2152_CDS_676 or (TBhypo2152_CDS_217 or TBhypo2152_CDS_31) | -
rxn12844_c: Gly-Cys aminopeptidase | H2O + Gly-Cys ⇌ Glycine + L-Cysteine | cytosol | 3.4.11.2 | TBhypo2152_CDS_200 or TBhypo2152_CDS_676 or (TBhypo2152_CDS_217 or TBhypo2152_CDS_31) | -
rxn12645_c: aminopeptidase | H2O + gly-asn-L ⇌ Glycine + L-Asparagine | cytosol | - | TBhypo2152_CDS_200 or TBhypo2152_CDS_676 or (TBhypo2152_CDS_217 or TBhypo2152_CDS_31) | -
rxn12845_c: Gly-Leu aminopeptidase | H2O + Gly-Leu ⇌ Glycine + L-Leucine | cytosol | 3.4.11.2 | TBhypo2152_CDS_200 or TBhypo2152_CDS_676 or (TBhypo2152_CDS_217 or TBhypo2152_CDS_31) | -
rxn12641_c: aminopeptidase | H2O + L-alanylglycine ⇌ Glycine + L-Alanine | cytosol | 3.4.13.18 | TBhypo2152_CDS_200 or TBhypo2152_CDS_676 or (TBhypo2152_CDS_217 or TBhypo2152_CDS_31) | -
rxn12646_c: aminopeptidase | H2O + Gly-Gln ⇌ Glycine + L-Glutamine | cytosol | 3.4.13.18 | TBhypo2152_CDS_200 or TBhypo2152_CDS_676 or (TBhypo2152_CDS_217 or TBhypo2152_CDS_31) | -
rxn12846_c: Gly-Phe aminopeptidase | H2O + Gly-Phe ⇌ Glycine + L-Phenylalanine | cytosol | 3.4.11.2 | TBhypo2152_CDS_200 or TBhypo2152_CDS_676 or (TBhypo2152_CDS_217 or TBhypo2152_CDS_31) | -
rxn12847_c: Gly-Try aminopeptidase | H2O + Gly-Tyr ⇌ Glycine + L-Tyrosine | cytosol | 3.4.11.2 | TBhypo2152_CDS_200 or TBhypo2152_CDS_676 or (TBhypo2152_CDS_217 or TBhypo2152_CDS_31) | -
rxn12635_c: aminopeptidase | H2O + Gly-Met ⇌ Glycine + L-Methionine | cytosol | 3.4.13.18 | TBhypo2152_CDS_200 or TBhypo2152_CDS_676 or (TBhypo2152_CDS_217 or TBhypo2152_CDS_31) | -
rxn12639_c: aminopeptidase | H2O + Ala-Gln ⇌ L-Alanine + L-Glutamine | cytosol | 3.4.13.18 | TBhypo2152_CDS_200 or TBhypo2152_CDS_676 or (TBhypo2152_CDS_217 or TBhypo2152_CDS_31) | -
rxn12633_c: aminopeptidase | H2O + ala-L-asp-L ⇌ L-Alanine + L-Aspartate | cytosol | 3.4.13.18 | TBhypo2152_CDS_200 or TBhypo2152_CDS_676 or (TBhypo2152_CDS_217 or TBhypo2152_CDS_31) | -
rxn12642_c: aminopeptidase | H2O + Ala-His ⇌ L-Alanine + L-Histidine | cytosol | 3.4.13.18 | TBhypo2152_CDS_200 or TBhypo2152_CDS_676 or (TBhypo2152_CDS_217 or TBhypo2152_CDS_31) | -
rxn01816_c: O-Succinyl-L-homoserine succinate-lyase (adding cysteine) | Succinate + H+ + Cystathionine ⇌ L-Cysteine + O-Succinyl-L-homoserine | cytosol | 2.5.1.48 | TBhypo2152_CDS_727 | -
rxn05734_c: aldehyde dehydrogenase (glyoxylate, NAD) | H2O + NAD + Glyoxalate ⇌ NADH + 2 H+ + Oxalate | cytosol | - | TBhypo2152_CDS_740 | -
rxn05448_c: 10-methyl-trans-undec-2-enoyl-ACP:NAD+ oxidoreductase (A-specific) | NADH + H+ + 10-methyl-trans-undec-2-enoyl-ACP → NAD + 10-methyl-undecanoyl-ACP | cytosol | 1.3.1.0 | TBhypo2152_CDS_129 | -
rxn05229_c: NCAIR synthetase and NCAIR mutase | ATP + H2CO3 + AIR → ADP + Phosphate + H+ + 5'-Phosphoribosyl-4-carboxy-5-aminoimidazole | cytosol | - | TBhypo2152_CDS_186 and TBhypo2152_CDS_187 | -
rxn10199_c: Peptidoglycan subunit synthesis | Undecaprenyl-diphospho-N-acetylmuramoyl--N-acetylglucosamine-L-ala-D-glu-meso-2-6-diaminopimeloyl-D-ala-D-ala + Peptidoglycan polymer (n-1 subunits) ⇌ Bactoprenyl diphosphate + Peptidoglycan polymer (n subunits) | cytosol | - | TBhypo2152_CDS_840 | -
rxn10060_c: NAD kinase (dTTP) | NAD + TTP ⇌ NADP + dTDP | cytosol | 2.7.1.23 | TBhypo2152_CDS_568 | -
rxn10219_c: isohexadecanoyl-1-acylglycerol-3-phosphate O-acyltransferase | fa6coa + 1-isohexadecanoyl-sn-glycerol 3-phosphate → CoA + 1,2-diisohexadecanoyl-sn-glycerol 3-phosphate | cytosol | 2.3.1.51 | TBhypo2152_CDS_342 or TBhypo2152_CDS_352 | -
rxn10225_c: isohexadecanoyl-phosphatidate cytidylyltransferase | CTP + 1,2-diisohexadecanoyl-sn-glycerol 3-phosphate ⇌ PPi + CDP-1,2-diisohexadecanoylglycerol | cytosol | 2.7.7.41 | TBhypo2152_CDS_204 | -
rxn10264_c: isohexadecanoyl-CDPdiacylglycerol:sn-glycerol-3-phosphate 3-phosphatidyltransferase | Glycerol-3-phosphate + CDP-1,2-diisohexadecanoylglycerol ⇌ CMP + Diisohexadecanoylphosphatidylglycerophosphate | cytosol | 2.7.8.5 | TBhypo2152_CDS_707 or TBhypo2152_CDS_23 | -
rxn05437_c: 12-methyl-trans-tetra-dec-2-enoyl-ACP:NAD+ oxidoreductase (A-specific) | NADH + H+ + 12-methyl-trans-tetra-dec-2-enoyl-ACP → NAD + 12-methyl-tetra-decanoyl-ACP | cytosol | 1.3.1.0 | TBhypo2152_CDS_129 | -
rxn10308_c: myristoyl-lipoteichoic acid synthesis (n=24), linked, N-acetylglucosamine substituted | 24 UDP-N-acetylglucosamine + Myristoyllipoteichoic acid (n=24), linked, unsubstituted ⇌ 24 UDP + Myristoyllipoteichoic acid (n=24), linked, N-acetyl-D-glucosamine | cytosol | 2.7.8.- | TBhypo2152_CDS_693 | -
rxn03409_c: Undecaprenyl-diphospho-N-acetylmuramoyl-(N-acetylglucosamine)- | ATP + NH3 + Undecaprenyl-diphospho-N-acetylmuramoyl--N-acetylglucosamine-L-ala-D-glu-meso-2-6-diaminopimeloyl-D-ala-D-ala → ADP + Phosphate + H+ + Undecaprenyl-diphospho-N-acetylmuramoyl-(N-acetylglucosamine)-L-alanyl-D-glutaminyl-meso-2,6-diaminopimeloyl-D-alanyl-D-alanine | cytosol | 6.3.1.2 | TBhypo2152_CDS_344 | -
rxn10311_c: anteisoheptadecanoyl-lipoteichoic acid synthesis (n=24), linked, N-acetylglucosamine substituted | 24 UDP-N-acetylglucosamine + Anteisoheptadecanoyllipoteichoic acid (n=24), linked, unsubstituted ⇌ 24 UDP + Anteisoheptadecanoyllipoteichoic acid (n=24), linked, N-acetyl-D-glucosamine | cytosol | 2.7.8.- | TBhypo2152_CDS_693 | -
rxn05464_c: trans-Octodec-2-enoyl-ACP:NAD+ oxidoreductase (A-specific) | NADH + H+ + trans-Octodec-2-enoyl-ACP → NAD + Octodecanoyl-ACP | cytosol | 1.3.1.0 | TBhypo2152_CDS_129 | -
rxn05443_c: 13-methyl-trans-tetra-dec-2-enoyl-ACP:NAD+ oxidoreductase (A-specific) | NADH + H+ + 13-methyl-trans-tetra-dec-2-enoyl-ACP → NAD + 13-methyl-tetra-decanoyl-ACP | cytosol | 1.3.1.0 | TBhypo2152_CDS_129 | -
rxn08089_c: 1-octadec-7-enoyl-sn-glycerol 3-phosphate O-acyltransferase (n-C18:1) | Octadecenoyl-ACP + 1-octadec-11-enoyl-sn-glycerol 3-phosphate → ACP + 1,2-dioctadec-11-enoyl-sn-glycerol 3-phosphate | cytosol | 2.3.1.51 | TBhypo2152_CDS_342 or TBhypo2152_CDS_352 | -
rxn08312_c: CDP-diacylglycerol synthetase (n-C18:1) | CTP + 1,2-dioctadec-11-enoyl-sn-glycerol 3-phosphate ⇌ PPi + CDP-1,2-dioctadec-11-enoylglycerol | cytosol | 2.7.7.41 | TBhypo2152_CDS_204 | -
rxn09114_c: Phosphatidylglycerol synthase (n-C18:1) | Glycerol-3-phosphate + CDP-1,2-dioctadec-11-enoylglycerol ⇌ CMP + Phosphatidylglycerophosphate dioctadec-11-enoyl | cytosol | 2.7.8.5 | TBhypo2152_CDS_707 or TBhypo2152_CDS_23 | -
rxn05434_c: 6-methyl-trans-oct-2-enoyl-ACP:NAD+ oxidoreductase (A-specific) | NADH + H+ + 6-methyl-trans-oct-2-enoyl-ACP → NAD + 6-methyl-octanoyl-ACP | cytosol | 1.3.1.0 | TBhypo2152_CDS_129 | -
rxn10212_c: myristoyl-1-acylglycerol-3-phosphate O-acyltransferase | Myristoyl-CoA + 1-tetradecanoyl-sn-glycerol 3-phosphate → CoA + 1,2-ditetradecanoyl-sn-glycerol 3-phosphate | cytosol | 2.3.1.51 | TBhypo2152_CDS_342 or TBhypo2152_CDS_352 | -
rxn08307_c: CDP-diacylglycerol synthetase (n-C14:0) | CTP + 1,2-ditetradecanoyl-sn-glycerol 3-phosphate ⇌ PPi + CDP-1,2-ditetradecanoylglycerol | cytosol | 2.7.7.41 | TBhypo2152_CDS_204 | -
rxn09109_c: Phosphatidylglycerol synthase (n-C14:0) | Glycerol-3-phosphate + CDP-1,2-ditetradecanoylglycerol ⇌ CMP + Phosphatidylglycerophosphate ditetradecanoyl | cytosol | 2.7.8.5 | TBhypo2152_CDS_707 or TBhypo2152_CDS_23 | -
rxn08083_c: 1-tetradecanoyl-sn-glycerol 3-phosphate O-acyltransferase (n-C12:0) | Dodecanoyl-ACP + 1-dodecanoyl-sn-glycerol 3-phosphate → ACP + 1,2-didodecanoyl-sn-glycerol 3-phosphate | cytosol | 2.3.1.51 | TBhypo2152_CDS_342 or TBhypo2152_CDS_352 | -
rxn08306_c: CDP-diacylglycerol synthetase (n-C12:0) | CTP + 1,2-didodecanoyl-sn-glycerol 3-phosphate ⇌ PPi + CDP-1,2-didodecanoylglycerol | cytosol | 2.7.7.41 | TBhypo2152_CDS_204 | -
rxn09108_c: Phosphatidylglycerol synthase (n-C12:0) | Glycerol-3-phosphate + CDP-1,2-didodecanoylglycerol ⇌ CMP + Phosphatidylglycerophosphate didodecanoyl | cytosol | 2.7.8.5 | TBhypo2152_CDS_707 or TBhypo2152_CDS_23 | -
rxn05436_c: 10-methyl-trans-dodec-2-enoyl-ACP:NAD+ oxidoreductase (A-specific) | NADH + H+ + 10-methyl-trans-dodec-2-enoyl-ACP → NAD + 10-methyl-dodecanoyl-ACP | cytosol | 1.3.1.0 | TBhypo2152_CDS_129 | -
rxn10214_c: isoheptadecanoyl-1-acylglycerol-3-phosphate O-acyltransferase | fa11coa + 1-isoheptadecanoyl-sn-glycerol 3-phosphate → CoA + 1,2-diisoheptadecanoyl-sn-glycerol 3-phosphate | cytosol | 2.3.1.51 | TBhypo2152_CDS_342 or TBhypo2152_CDS_352 | -
rxn10220_c: isoheptadecanoyl-phosphatidate cytidylyltransferase | CTP + 1,2-diisoheptadecanoyl-sn-glycerol 3-phosphate ⇌ PPi + CDP-1,2-diisoheptadecanoylglycerol | cytosol | 2.7.7.41 | TBhypo2152_CDS_204 | -
rxn10259_c: isoheptadecanoyl-CDPdiacylglycerol:sn-glycerol-3-phosphate 3-phosphatidyltransferase | Glycerol-3-phosphate + CDP-1,2-diisoheptadecanoylglycerol ⇌ CMP + Diisoheptadecanoylphosphatidylglycerophosphate | cytosol | 2.7.8.5 | TBhypo2152_CDS_707 or TBhypo2152_CDS_23 | -
rxn00559_c: D-Mannose-6-phosphate ketol-isomerase | D-mannose-6-phosphate ⇌ D-fructose-6-phosphate | cytosol | 5.3.1.8 | TBhypo2152_CDS_118 | -
rxn02187_c: 2-Acetolactate methylmutase | ALCTT ⇌ 2-Oxo-3-hydroxyisovalerate | cytosol | 5.4.99.3 | TBhypo2152_CDS_458 or TBhypo2152_CDS_459 | -
rxn10211_c: palmitoyl-1-acylglycerol-3-phosphate O-acyltransferase | Palmitoyl-CoA + 1-hexadecanoyl-sn-glycerol 3-phosphate → CoA + 1,2-dihexadecanoyl-sn-glycerol 3-phosphate | cytosol | 2.3.1.51 | TBhypo2152_CDS_342 or TBhypo2152_CDS_352 | -
rxn08309_c: CDP-diacylglycerol synthetase (n-C16:0) | CTP + 1,2-dihexadecanoyl-sn-glycerol 3-phosphate ⇌ PPi + CDP-1,2-dihexadecanoylglycerol | cytosol | 2.7.7.41 | TBhypo2152_CDS_204 | -
rxn09111_c: Phosphatidylglycerol synthase (n-C16:0) | Glycerol-3-phosphate + CDP-1,2-dihexadecanoylglycerol ⇌ CMP + Phosphatidylglycerophosphate dihexadecanoyl | cytosol | 2.7.8.5 | TBhypo2152_CDS_707 or TBhypo2152_CDS_23 | -
rxn03932_c: ATP:5-dehydro-2-deoxy-D-gluconate 6-phosphotransferase | ATP + DKH ⇌ ADP + DKHP | cytosol | - | unknown gene and TBhypo2152_CDS_115 | -
rxn10315_c: isohexadecanoyl-lipoteichoic acid synthesis (n=24), linked, N-acetylglucosamine substituted | 24 UDP-N-acetylglucosamine + Isohexadecanoyllipoteichoic acid (n=24), linked, unsubstituted ⇌ 24 UDP + Isohexadecanoyllipoteichoic acid (n=24), linked, N-acetyl-D-glucosamine | cytosol | 2.7.8.- | TBhypo2152_CDS_693 | -
rxn10309_c: stearoyl-lipoteichoic acid synthesis (n=24), linked, N-acetylglucosamine substituted | 24 UDP-N-acetylglucosamine + Stearoyllipoteichoic acid (n=24), linked, unsubstituted ⇌ 24 UDP + Stearoyllipoteichoic acid (n=24), linked, N-acetyl-D-glucosamine | cytosol | 2.7.8.- | TBhypo2152_CDS_693 | -
rxn05440_c: 7-methyl-trans-oct-2-enoyl-ACP:NAD+ oxidoreductase (A-specific) | NADH + H+ + 7-methyl-trans-oct-2-enoyl-ACP → NAD + 7-methyl-octanoyl-ACP | cytosol | 1.3.1.0 | TBhypo2152_CDS_129 | -
rxn10218_c: anteisopentadecanoyl-1-acylglycerol-3-phosphate O-acyltransferase | fa4coa + 1-anteisopentadecanoyl-sn-glycerol 3-phosphate → CoA + 1,2-dianteisopentadecanoyl-sn-glycerol 3-phosphate | cytosol | 2.3.1.51 | TBhypo2152_CDS_342 or TBhypo2152_CDS_352 | -
rxn10224_c: anteisopentadecanoyl-phosphatidate cytidylyltransferase | CTP + 1,2-dianteisopentadecanoyl-sn-glycerol 3-phosphate ⇌ PPi + CDP-1,2-dianteisopentadecanoylglycerol | cytosol | 2.7.7.41 | TBhypo2152_CDS_204 | -
rxn10263_c: anteisopentadecanoyl-CDPdiacylglycerol:sn-glycerol-3-phosphate 3-phosphatidyltransferase | Glycerol-3-phosphate + CDP-1,2-dianteisopentadecanoylglycerol ⇌ CMP + Dianteisopentadecanoylphosphatidylglycerophosphate | cytosol | 2.7.8.5 | TBhypo2152_CDS_707 or TBhypo2152_CDS_23 | -
rxn05444_c: 15-methyl-trans-hexa-dec-2-enoyl-ACP:NAD+ oxidoreductase (A-specific) | NADH + H+ + 15-methyl-trans-hexa-dec-2-enoyl-ACP → NAD + 15-methyl-hexa-decanoyl-ACP | cytosol | 1.3.1.0 | TBhypo2152_CDS_129 | -
rxn01241_c: Dihydrolipoamide:NAD+ oxidoreductase | NAD + Dihydrolipoamide ⇌ NADH + H+ + Lipoamide | cytosol | 1.8.1.4 | TBhypo2152_CDS_30 | -
rxn05433_c: 4-methyl-trans-hex-2-enoyl-ACP:NAD+ oxidoreductase (A-specific) | NADH + H+ + 4-methyl-trans-hex-2-enoyl-ACP → NAD + 4-methyl-hexanoyl-ACP | cytosol | 1.3.1.0 | TBhypo2152_CDS_129 | -
rxn08086_c: 1-hexadecanoyl-sn-glycerol 3-phosphate O-acyltransferase (n-C16:0) | Palmitoyl-ACP + 1-hexadecanoyl-sn-glycerol 3-phosphate → ACP + 1,2-dihexadecanoyl-sn-glycerol 3-phosphate | cytosol | 2.3.1.51 | TBhypo2152_CDS_342 or TBhypo2152_CDS_352 | -
rxn05449_c: 12-methyl-trans-tridec-2-enoyl-ACP:NAD+ oxidoreductase (A-specific) | NADH + H+ + 12-methyl-trans-tridec-2-enoyl-ACP → NAD + 12-methyl-tridecanoyl-ACP | cytosol | 1.3.1.0 | TBhypo2152_CDS_129 | -
rxn00973_c: citrate hydro-lyase | Citrate ⇌ Isocitrate | cytosol | 4.2.1.3 | unknown genes and (TBhypo2152_CDS_324 or TBhypo2152_CDS_323) | -
rxn08976_c: NADH dehydrogenase (demethylmenaquinone-8 & 0 protons) | NADH + H+ + 2-Demethylmenaquinone 8 → NAD + 2-Demethylmenaquinol 8 | cytosol | 1.6.5.2, 1.6.5.3 | TBhypo2152_CDS_663 | -
rxn05441_c: 9-methyl-trans-dec-2-enoyl-ACP:NAD+ oxidoreductase (A-specific) | NADH + H+ + 9-methyl-trans-dec-2-enoyl-ACP → NAD + 9-methyl-decanoyl-ACP | cytosol | 1.3.1.0 | TBhypo2152_CDS_129 | -
rxn08792_c: L-Lactate dehydrogenase (ubiquinone) | L-Lactate + Ubiquinone-8 → Pyruvate + Ubiquinol-8 | cytosol | 1.1.2.3 | TBhypo2152_CDS_109 | -
rxn02185_c: 2-Acetolactate pyruvate-lyase (carboxylating) | TPP + ALCTT ⇌ Pyruvate + 2-Hydroxyethyl-ThPP | cytosol | 2.2.1.6 | unknown gene and TBhypo2152_CDS_460 | -
rxn03194_c: (S)-2-Aceto-2-hydroxybutanoate pyruvate-lyase (carboxylating) | 2-Oxobutyrate + 2-Hydroxyethyl-ThPP ⇌ TPP + 2-Aceto-2-hydroxybutanoate | cytosol | 2.2.1.6 | unknown gene and TBhypo2152_CDS_460 | -
rxn10217_c: isopentadecanoyl-1-acylglycerol-3-phosphate O-acyltransferase | fa3coa + 1-isopentadecanoyl-sn-glycerol 3-phosphate → CoA + 1,2-diisopentadecanoyl-sn-glycerol 3-phosphate | cytosol | 2.3.1.51 | TBhypo2152_CDS_342 or TBhypo2152_CDS_352 | -
rxn10223_c: isopentadecanoyl-phosphatidate cytidylyltransferase | CTP + 1,2-diisopentadecanoyl-sn-glycerol 3-phosphate ⇌ PPi + CDP-1,2-diisopentadecanoylglycerol | cytosol | 2.7.7.41 | TBhypo2152_CDS_204 | -
rxn10262_c: isopentadecanoyl-CDPdiacylglycerol:sn-glycerol-3-phosphate 3-phosphatidyltransferase | Glycerol-3-phosphate + CDP-1,2-diisopentadecanoylglycerol ⇌ CMP + Diisopentadecanoylphosphatidylglycerophosphate | cytosol | 2.7.8.5 | TBhypo2152_CDS_707 or TBhypo2152_CDS_23 | -
rxn05445_c: 4-methyl-trans-pent-2-enoyl-ACP:NAD+ oxidoreductase (A-specific) | NADH + H+ + 4-methyl-trans-pent-2-enoyl-ACP → NAD + 4-methyl-pentanoyl-ACP | cytosol | 1.3.1.0 | TBhypo2152_CDS_129 | -
rxn05446_c: 6-methyl-trans-hept-2-enoyl-ACP:NAD+ oxidoreductase (A-specific) | NADH + H+ + 6-methyl-trans-hept-2-enoyl-ACP → NAD + 6-methyl-heptanoyl-ACP | cytosol | 1.3.1.0 | TBhypo2152_CDS_129 | -
rxn05435_c: 8-methyl-trans-dec-2-enoyl-ACP:NAD+ oxidoreductase (A-specific) | NADH + H+ + 8-methyl-trans-dec-2-enoyl-ACP → NAD + 8-methyl-decanoyl-ACP | cytosol | 1.3.1.0 | TBhypo2152_CDS_129 | -
rxn08971_c: NADH dehydrogenase (menaquinone-8 & 0 protons) | NADH + H+ + Menaquinone 8 → NAD + Menaquinol 8 | cytosol | 1.6.5.3 | TBhypo2152_CDS_663 | -
rxn05293_c: MECDPDH | NADH + H+ + 2-C-methyl-D-erythritol2-4-cyclodiphosphate → H2O + NAD + 1-Hydroxy-2-methyl-2-butenyl 4-diphosphate | cytosol | - | TBhypo2152_CDS_208 | -
rxn09562_c: guanylate kinase (GMP:dATP) | dATP + GMP ⇌ GDP + dADP | cytosol | - | TBhypo2152_CDS_539 | -
rxn10307_c: palmitoyl-lipoteichoic acid synthesis (n=24), linked, N-acetylglucosamine substituted | 24 UDP-N-acetylglucosamine + Palmitoyllipoteichoic acid (n=24), linked, unsubstituted ⇌ 24 UDP + Palmitoyllipoteichoic acid (n=24), linked, N-acetyl-D-glucosamine | cytosol | 2.7.8.- | TBhypo2152_CDS_693 | -
rxn08087_c: 1-hexadec-7-enoyl-sn-glycerol 3-phosphate O-acyltransferase (n-C16:1) | Hexadecenoyl-ACP + 1-hexadec-9-enoyl-sn-glycerol 3-phosphate → ACP + 1,2-dihexadec-9-enoyl-sn-glycerol 3-phosphate | cytosol | 2.3.1.51 | TBhypo2152_CDS_342 or TBhypo2152_CDS_352 | -
rxn08310_c: CDP-diacylglycerol synthetase (n-C16:1) | CTP + 1,2-dihexadec-9-enoyl-sn-glycerol 3-phosphate ⇌ PPi + CDP-1,2-dihexadec-9-enoylglycerol | cytosol | 2.7.7.41 | TBhypo2152_CDS_204 | -
rxn09112_c: Phosphatidylglycerol synthase (n-C16:1) | Glycerol-3-phosphate + CDP-1,2-dihexadec-9-enoylglycerol ⇌ CMP + Phosphatidylglycerophosphate dihexadec-9-enoyl | cytosol | 2.7.8.5 | TBhypo2152_CDS_707 or TBhypo2152_CDS_23 | -
rxn10052_c: adenylate kinase (Inorganic triphosphate) | AMP + H+ + Triphosphate ⇌ ADP + PPi | cytosol | - | TBhypo2152_CDS_675 | -
rxn10312_c: isotetradecanoyl-lipoteichoic acid synthesis (n=24), linked, N-acetylglucosamine substituted | 24 UDP-N-acetylglucosamine + Isotetradecanoyllipoteichoic acid (n=24), linked, unsubstituted ⇌ 24 UDP + Isotetradecanoyllipoteichoic acid (n=24), linked, N-acetyl-D-glucosamine | cytosol | 2.7.8.- | TBhypo2152_CDS_693 | -
rxn05439_c: 5-methyl-trans-hex-2-enoyl-ACP:NAD+ oxidoreductase (A-specific) | NADH + H+ + 5-methyl-trans-hex-2-enoyl-ACP → NAD + 5-methyl-hexanoyl-ACP | cytosol | 1.3.1.0 | TBhypo2152_CDS_129 | -
rxn08088_c: 1-octadecanoyl-sn-glycerol 3-phosphate O-acyltransferase (n-C18:0) | Octadecanoyl-ACP + 1-octadecanoyl-sn-glycerol 3-phosphate → ACP + 1,2-dioctadecanoyl-sn-glycerol 3-phosphate | cytosol | 2.3.1.51 | TBhypo2152_CDS_342 or TBhypo2152_CDS_352 | -
rxn08311_c: CDP-diacylglycerol synthetase (n-C18:0) | CTP + 1,2-dioctadecanoyl-sn-glycerol 3-phosphate ⇌ PPi + CDP-1,2-dioctadecanoylglycerol | cytosol | 2.7.7.41 | TBhypo2152_CDS_204 | -
rxn09113_c: Phosphatidylglycerol synthase (n-C18:0) | Glycerol-3-phosphate + CDP-1,2-dioctadecanoylglycerol ⇌ CMP + Phosphatidylglycerophosphate dioctadecanoyl | cytosol | 2.7.8.5 | TBhypo2152_CDS_707 or TBhypo2152_CDS_23 | -
rxn08793_c: L-Lactate dehydrogenase (menaquinone) | L-Lactate + Menaquinone 8 → Pyruvate + Menaquinol 8 | cytosol | 1.1.2.3 | TBhypo2152_CDS_109 | -
rxn10310_c: isoheptadecanoyl-lipoteichoic acid synthesis (n=24), linked, N-acetylglucosamine substituted | 24 UDP-N-acetylglucosamine + Isoheptadecanoyllipoteichoic acid (n=24), linked, unsubstituted ⇌ 24 UDP + Isoheptadecanoyllipoteichoic acid (n=24), linked, N-acetyl-D-glucosamine | cytosol | 2.7.8.- | TBhypo2152_CDS_693 | -
rxn05442_c: 11-methyl-trans-dodec-2-enoyl-ACP:NAD+ oxidoreductase (A-specific) | NADH + H+ + 11-methyl-trans-dodec-2-enoyl-ACP → NAD + 11-methyl-dodecanoyl-ACP | cytosol | 1.3.1.0 | TBhypo2152_CDS_129 | -
rxn03406_c: Undecaprenyl-diphospho-N-acetylmuramoyl-(N-acetylglucosamine)- | ATP + NH3 + Undecaprenyl-diphospho-N-acetylmuramoyl-(N-acetylglucosamine)-L-alanyl-D-glutamyl-L-lysyl-D-alanyl-D-alanine → ADP + Phosphate + H+ + Undecaprenyl-diphospho-N-acetylmuramoyl-(N-acetylglucosamine)-L-alanyl-D-glutaminyl-L-lysyl-D-alanyl-D-alanine | cytosol | 6.3.1.2 | TBhypo2152_CDS_344 | -
rxn05735_c: aldehyde dehydrogenase (aminoacetaldehyde, NAD) | H2O + NAD + Aminoacetaldehyde → NADH + Glycine + 2 H+ | cytosol | - | TBhypo2152_CDS_740 | -
rxn12638_c: aminopeptidase | H2O + gly-pro-L → Glycine + H+ + L-Proline | cytosol | - | TBhypo2152_CDS_200 or TBhypo2152_CDS_676 or (TBhypo2152_CDS_217 or TBhypo2152_CDS_31) | -
rxn12643_c: aminopeptidase | H2O + Ala-Leu → L-Alanine + L-Leucine | cytosol | 3.4.13.18 | TBhypo2152_CDS_200 or TBhypo2152_CDS_676 or (TBhypo2152_CDS_217 or TBhypo2152_CDS_31) | -
rxn05447_c: 8-methyl-trans-non-2-enoyl-ACP:NAD+ oxidoreductase (A-specific) | NADH + H+ + 8-methyl-trans-non-2-enoyl-ACP → NAD + 8-methyl-nonanoyl-ACP | cytosol | 1.3.1.0 | TBhypo2152_CDS_129 | -
rxn05438_c: 14-methyl-trans-hexa-dec-2-enoyl-ACP:NAD+ oxidoreductase (A-specific) | NADH + H+ + 14-methyl-trans-hexa-dec-2-enoyl-ACP → NAD + 14-methyl-hexa-decanoyl-ACP | cytosol | 1.3.1.0 | TBhypo2152_CDS_129 | -
rxn08085_c: 1-tetradec-7-enoyl-sn-glycerol 3-phosphate O-acyltransferase (n-C14:1) | Tetradecenoyl-ACP + 1-tetradec-7-enoyl-sn-glycerol 3-phosphate → ACP + 1,2-ditetradec-7-enoyl-sn-glycerol 3-phosphate | cytosol | 2.3.1.51 | TBhypo2152_CDS_342 or TBhypo2152_CDS_352 | -
rxn08308_c: CDP-diacylglycerol synthetase (n-C14:1) | CTP + 1,2-ditetradec-7-enoyl-sn-glycerol 3-phosphate ⇌ PPi + CDP-1,2-ditetradec-7-enoylglycerol | cytosol | 2.7.7.41 | TBhypo2152_CDS_204 | -
rxn09110_c: Phosphatidylglycerol synthase (n-C14:1) | Glycerol-3-phosphate + CDP-1,2-ditetradec-7-enoylglycerol ⇌ CMP + Phosphatidylglycerophosphate ditetradec-7-enoyl | cytosol | 2.7.8.5 | TBhypo2152_CDS_707 or TBhypo2152_CDS_23 | -
rxn10314_c: anteisopentadecanoyl-lipoteichoic acid synthesis (n=24), linked, N-acetylglucosamine substituted | 24 UDP-N-acetylglucosamine + Anteisopentadecanoyllipoteichoic acid (n=24), linked, unsubstituted ⇌ 24 UDP + Anteisopentadecanoyllipoteichoic acid (n=24), linked, N-acetyl-D-glucosamine | cytosol | 2.7.8.- | TBhypo2152_CDS_693 | -
rxn10216_c: isotetradecanoyl-1-acylglycerol-3-phosphate O-acyltransferase | fa1coa + 1-isotetradecanoyl-sn-glycerol 3-phosphate → CoA + 1,2-diisotetradecanoyl-sn-glycerol 3-phosphate | cytosol | 2.3.1.51 | TBhypo2152_CDS_342 or TBhypo2152_CDS_352 | -
rxn10222_c: isotetradecanoyl-phosphatidate cytidylyltransferase | CTP + 1,2-diisotetradecanoyl-sn-glycerol 3-phosphate ⇌ PPi + CDP-1,2-diisotetradecanoylglycerol | cytosol | 2.7.7.41 | TBhypo2152_CDS_204 | -
rxn10261_c: isotetradecanoyl-CDPdiacylglycerol:sn-glycerol-3-phosphate 3-phosphatidyltransferase | Glycerol-3-phosphate + CDP-1,2-diisotetradecanoylglycerol ⇌ CMP + Diisotetradecanoylphosphatidylglycerophosphate | cytosol | 2.7.8.5 | TBhypo2152_CDS_707 or TBhypo2152_CDS_23 | -
rxn05450_c: 14-methyl-trans-pentadec-2-enoyl-ACP:NAD+ oxidoreductase (A-specific) | NADH + H+ + 14-methyl-trans-pentadec-2-enoyl-ACP → NAD + 14-methyl-pentadecanoyl-ACP | cytosol | 1.3.1.0 | TBhypo2152_CDS_129 | -
rxn08084_c: 1-tetradecanoyl-sn-glycerol 3-phosphate O-acyltransferase (n-C14:0) | Myristoyl-ACP + 1-tetradecanoyl-sn-glycerol 3-phosphate → ACP + 1,2-ditetradecanoyl-sn-glycerol 3-phosphate | cytosol | 2.3.1.51 | TBhypo2152_CDS_342 or TBhypo2152_CDS_352 | -
rxn10213_c: stearoyl-1-acylglycerol-3-phosphate O-acyltransferase | strcoa + 1-octadecanoyl-sn-glycerol 3-phosphate → CoA + 1,2-dioctadecanoyl-sn-glycerol 3-phosphate | cytosol | 2.3.1.51 | TBhypo2152_CDS_342 or TBhypo2152_CDS_352 | -
rxn10313_c: isopentadecanoyl-lipoteichoic acid synthesis (n=24), linked, N-acetylglucosamine substituted | 24 UDP-N-acetylglucosamine + Isopentadecanoyllipoteichoic acid (n=24), linked, unsubstituted ⇌ 24 UDP + Isopentadecanoyllipoteichoic acid (n=24), linked, N-acetyl-D-glucosamine | cytosol | 2.7.8.- | TBhypo2152_CDS_693 | -
rxn00058_c: Ferrocytochrome-c:oxygen oxidoreductase | O2 + 4 H+ + 4 Cytochrome c2+ ⇌ 2 H2O + 4 Cytochrome c3+ | cytosol | 1.7.2.1, 1.9.3.1 | TBhypo2152_CDS_566 or TBhypo2152_CDS_565 or TBhypo2152_CDS_558 | -
rxn08336_c: dihydroorotic acid (menaquinone-8) | S-Dihydroorotate + Menaquinone 8 → Orotate + Menaquinol 8 | cytosol | 1.3.3.1 | TBhypo2152_CDS_542 and TBhypo2152_CDS_541 | -
rxn02898_c: O-Succinylbenzoyl-CoA 1,4-dihydroxy-2-naphthoate-lyase | Succinylbenzoyl-CoA → CoA + 1-4-Dihydroxy-2-naphthoate | cytosol | 4.1.3.36 | TBhypo2152_CDS_256 | -
rxn09296_c: hydrogen peroxide reductase (thioredoxin) | H2O2 + trdrd → 2 H2O + trdox | cytosol | 1.11.1.- | TBhypo2152_CDS_848 | -
rxn07438_c: peptide-methionine:thioredoxin-disulfide S-oxidoreductase | H2O + trdox + Peptide-L-methionine ⇌ trdrd + Peptide-L-methionine (R)-S-oxide | cytosol | 1.8.4.12 | TBhypo2152_CDS_803 | -
rxn06673_c: Acetyl-CoA:carbon-dioxide ligase (ADP-forming) | Acetyl-CoA + Carboxybiotin-carboxyl-carrier protein → Malonyl-CoA + Holo-[carboxylase] | cytosol | 6.4.1.2 | TBhypo2152_CDS_189 and TBhypo2152_CDS_189 | -
rxn06672_c: biotin-carboxyl-carrier-protein:carbon-dioxide ligase (ADP-forming) | ATP + H2CO3 + Holo-[carboxylase] ⇌ ADP + Phosphate + H+ + Carboxybiotin-carboxyl-carrier protein | cytosol | 6.3.4.14 | TBhypo2152_CDS_192 and TBhypo2152_CDS_192 and unknown genes | -